Vitamins and Cofactor Biosynthesis in an organism or community that the file does not name
Subsystem of P2_D9 (Mvgnu/glyclact), a genome-scale metabolic model of an organism or community that the file does not name. It holds 3 reactions and 2 genes.
The model file names no subsystems; reactions are grouped by the subsystem or pathway that their identifiers have in BiGG, VMH, KEGG or MetaCyc, so a group may be only a fragment of its pathway.

1. Adenosylcobinamide-phosphate synthase (ADCPS1), EC 6.3.1.10
   Adenosyl-cobyric acid + 1-Aminopropan-2-ol + ATP → Adenosyl cobinamide + ADP + H+ + Phosphate  (cytosol)
   Genes: EIOIGFPH_03459

2. Adenosylcobinamide-phosphate synthase (ADCPS2), EC 6.3.1.10
   Adenosyl-cobyric acid + D-1-Aminopropan-2-ol O-phosphate + ATP → Adenosyl cobinamide phosphate + ADP + H+ + Phosphate  (cytosol)
   Genes: EIOIGFPH_03459

3. Phosphopantothenate-cysteine ligase (PPNCL), EC 6.3.2.5
   D-4'-Phosphopantothenate + CTP + L-Cysteine → N-((R)-4-Phosphopantothenoyl)-L-cysteine + CDP + H+ + Phosphate  (cytosol)
   Genes: EIOIGFPH_00833

Genes: EIOIGFPH_03459, EIOIGFPH_00833